One subsystem of EMBL GEMs Clostridium phoceensis GD3, a genome-scale metabolic model of Clostridium phoceensis GD3: 22 reactions and 31 genes.
The model file names no subsystems; reactions are grouped by the subsystem or pathway that their identifiers have in BiGG, VMH, KEGG or MetaCyc, so a group may be only a fragment of its pathway.

1. Indole 3 pyruvate decarboxylase, EC 4.1.1.74
   H+ + Indolepyruvate ⇌ CO2 + Indole 3 acetaldehyde  (cytosol)

2. Indolepyruvate ferredoxin oxidoreductase
   CoA + Indolepyruvate + Ferredoxin (oxidized form 4:2) ⇌ CO2 + H+ + Ferredoxin (reduced form 4:2) + S-2-(indol-3-yl)acetyl-CoA  (cytosol)
   Genes: WP_050624981.1 and WP_050624982.1

3. Indolepyruvate ferredoxin oxidoreductase (phenylpyvurate)
   CoA + Phenylpyruvate + Ferredoxin (oxidized form 4:2) ⇌ CO2 + H+ + Phenylacetyl-CoA + Ferredoxin (reduced form 4:2)  (cytosol)
   Genes: WP_050624981.1 and WP_050624982.1

4. Indolepyruvate ferredoxin oxidoreductase (hydroxyphenylpyvurate)
   3-(4-Hydroxyphenyl)pyruvate + CoA + Ferredoxin (oxidized form 4:2) ⇌ CO2 + H+ + 4 Hydroxyphenylacetyl CoA C29H42N7O18P3S + Ferredoxin (reduced form 4:2)  (cytosol)
   Genes: WP_050624981.1 and WP_050624982.1

5. Phenylalanine transaminase, EC 2.6.1.9
   2-Oxoglutarate + L-Phenylalanine ⇌ L-Glutamate + Phenylpyruvate  (cytosol)
   Genes: WP_050622585.1 or WP_050623267.1 or WP_050623500.1 or WP_050624725.1 or WP_050624810.1 or WP_050624899.1 or WP_050624965.1

6. Tyrosine transaminase, EC 2.6.1.1, 2.6.1.5, 2.6.1.57
   2-Oxoglutarate + L-Tyrosine ⇌ 3-(4-Hydroxyphenyl)pyruvate + L-Glutamate  (cytosol)
   Genes: WP_050622585.1 or WP_050623267.1 or WP_050623500.1 or WP_050624725.1 or WP_050624810.1 or WP_050624965.1

7. Quinate dehydrogenase, EC 1.1.1.282
   NAD+ + Quinate ⇌ 3-Dehydroquinate + 2 H+ + NADH  (cytosol)
   Genes: WP_050623326.1

8. 3-dehydroquinate dehydratase, irreversible, EC 4.2.1.10
   3-Dehydroquinate → 3-Dehydroshikimate + H2O  (cytosol)
   Genes: WP_050622426.1 or WP_050622471.1 or WP_050625324.1

9. Shikimate dehydrogenase, EC 1.1.1.282
   3-Dehydroshikimate + H+ + NADPH ⇌ NADP+ + Shikimate  (cytosol)
   Genes: WP_050622472.1 or WP_050623326.1 or WP_050625280.1

10. Shikimate kinase, EC 2.7.1.71
   ATP + Shikimate → ADP + H+ + Shikimate 5-phosphate  (cytosol)
   Genes: WP_050623349.1 or WP_050625281.1

11. 3-phosphoshikimate 1-carboxyvinyltransferase, EC 2.5.1.19
   Phosphoenolpyruvate + Shikimate 5-phosphate ⇌ 5-O-(1-Carboxyvinyl)-3-phosphoshikimate + Phosphate  (cytosol)
   Genes: WP_050622470.1 or WP_050625283.1

12. Chorismate synthase, EC 4.2.3.5
   5-O-(1-Carboxyvinyl)-3-phosphoshikimate → Chorismate + Phosphate  (cytosol)
   Genes: WP_050625282.1

13. Anthranilate synthase, EC 4.1.3.27
   Chorismate + L-Glutamine → Anthranilate + L-Glutamate + H+ + Pyruvate  (cytosol)
   Genes: WP_050623169.1 or WP_050625034.1 or WP_050625503.1 or (WP_050625034.1 and WP_050625503.1)

14. Anthranilate phosphoribosyltransferase, EC 2.4.2.18
   Anthranilate + 5-Phospho-alpha-D-ribose 1-diphosphate → Diphosphate + N-(5-Phospho-D-ribosyl)anthranilate  (cytosol)
   Genes: WP_050625034.1 or WP_050625035.1 or WP_050625503.1

15. Phosphoribosylanthranilate isomerase (irreversible), EC 5.3.1.24
   N-(5-Phospho-D-ribosyl)anthranilate → 1-(2-Carboxyphenylamino)-1-deoxy-D-ribulose 5-phosphate  (cytosol)
   Genes: WP_050625037.1

16. Indole-3-glycerol-phosphate synthase, EC 4.1.1.48
   1-(2-Carboxyphenylamino)-1-deoxy-D-ribulose 5-phosphate + H+ → C'-(3-Indolyl)-glycerol 3-phosphate + CO2 + H2O  (cytosol)
   Genes: WP_050625036.1

17. Tryptophan synthase (indoleglycerol phosphate), EC 4.2.1.20
   C'-(3-Indolyl)-glycerol 3-phosphate + L-Serine → Glyceraldehyde 3-phosphate + H2O + L-Tryptophan  (cytosol)
   Genes: WP_050625038.1 and WP_050625039.1

18. Tryptophan synthase (indoleglycerol phosphate), EC 4.2.1.20
   C'-(3-Indolyl)-glycerol 3-phosphate → Glyceraldehyde 3-phosphate + Indole  (cytosol)
   Genes: WP_050625039.1

19. Tryptophan synthase (indole), EC 4.2.1.20
   Indole + L-Serine → H2O + L-Tryptophan  (cytosol)
   Genes: WP_050625038.1

20. Chorismate mutase, EC 5.4.99.5
   Chorismate → Prephenate  (cytosol)
   Genes: WP_050622704.1 or WP_077138704.1

21. Prephenate dehydrogenase, EC 1.3.1.12
   NAD+ + Prephenate → 3-(4-Hydroxyphenyl)pyruvate + CO2 + NADH  (cytosol)
   Genes: WP_050623363.1

22. Prephenate dehydratase, EC 4.2.1.91
   H+ + Prephenate → CO2 + H2O + Phenylpyruvate  (cytosol)
   Genes: WP_050622704.1

Subsystem: Tyrosine, Tryptophan, and Phenylalanine Metabolism